One subsystem of DP (cumbof/muODE), a genome-scale metabolic model of an organism or community that the file does not name: 6 reactions and 3 genes.

1. glutamine racemase, EC 5.1.1.10, 5.1.1.1
   L-Glutamine <=> D-Glutamine  (cytosol)
   Genes: DS996359_1_600 or DS996360_1_182

2. serine racemase, EC 5.1.1.10, 5.1.1.1
   L-Serine <=> D-Serine  (cytosol)
   Genes: DS996359_1_600 or DS996360_1_182

3. ornithine racemase, EC 5.1.1.10, 5.1.1.1
   Ornithine <=> D-Ornithine  (cytosol)
   Genes: DS996359_1_600 or DS996360_1_182

4. 2-Amino-3-mercaptopropionic acid racemase, EC 5.1.1.10, 5.1.1.1
   L-Cysteine <=> D-Cysteine  (cytosol)
   Genes: DS996359_1_600 or DS996360_1_182

5. Carbamoyl-phosphate:L-ornithine carbamoyltransferase, EC 2.1.3.3
   Carbamoylphosphate + Ornithine => Phosphate + H+ + Citrulline  (cytosol)
   Genes: DS996353_1_76

6. amino-acid racemase, EC 5.1.1.10, 5.1.1.1
   L-Amino acid <=> D-Amino acid  (cytosol)
   Genes: DS996359_1_600 or DS996360_1_182

Subsystem: L-ornithine degradation II (Stickland reaction)